A KEGG organism pathway
Organism: Psychrobacter sp. YP14 (Prokaryotes > Bacteria > other Gammaproteobacteria > Psychrobacter)
The steps and any description are KEGG's general ones. This genome's genes are matched to them by orthology.

Genes:
DLE54_05730: ornithine decarboxylase [K01581; EC 4.1.1.17]
petA (DLE54_04000): ubiquinol-cytochrome c reductase iron-sulfur subunit [K00411; EC 7.1.1.8]

Name of this pathway: Efferocytosis - Psychrobacter sp. YP14
KEGG pathway psyy04148
Class: Cellular Processes > Transport and catabolism
